Fatty Acid Metabolism in an organism or community that the file does not name
Subsystem of SRR9205772.asm1 (Gibbons-Lab/2021_microbiome_course_data), a genome-scale metabolic model of an organism or community that the file does not name. It holds 58 reactions and 13 genes.
The model file names no subsystems; reactions are grouped by the subsystem or pathway that their identifiers have in BiGG, VMH, KEGG or MetaCyc, so a group may be only a fragment of its pathway.

reaction | equation | compartment | EC | gene rule | PMID
3 hydroxyacyl CoA dehydratase  3 hydroxynonanoyl CoA | H2O + Nona 2 enoyl CoA <=> 3 Hydroxynonanoyl CoA | cytosol | - | k141_124_214 | -
3 hydroxyacyl CoA dehydrogenase  3 oxononaryl CoA | 3 Hydroxynonanoyl CoA + NAD+ => 3 Oxononanoyl CoA + H+ + NADH | cytosol | - | k141_98_254 | -
3 hydroxyacyl CoA dehydratase  3 hydroxy 6 acetylthiohexanoyl CoA | 6 acetylthiohex 2 enoyl CoA + H2O <=> 3 Hydroxy 6 acetylthiohexanoyl CoA | cytosol | - | k141_124_214 | -
3 hydroxyacyl CoA dehydrogenase  3 oxo 6acetylthiohexanoyl CoA | 3 Hydroxy 6 acetylthiohexanoyl CoA + NAD+ => 3 Oxo 6 acetylthiohexanoyl CoA + H+ + NADH | cytosol | - | k141_98_254 | -
3 hydroxyacyl CoA dehydratase  3 hydroxy  11Z  octadecenyl CoA | 3 hydroxy 11Z octadecenyl CoA <=> H2O + Trans cis octadeca 2 11 dienoyl CoA | cytosol | - | k141_124_214 | -
Acyl CoA dehydrogenase  vaccenyl CoA | FAD + Vaccenyl coenzyme A <=> FADH2 + Trans cis octadeca 2 11 dienoyl CoA | cytosol | - | - | -
3 hydroxyacyl CoA dehydratase  3 hydroxy  7Z  tetradecenyl CoA | S 3 hydroxy 7Z tetradecenyl CoA <=> H2O + Trans cis tetradeca 2 7 dienoyl CoA | cytosol | - | k141_124_214 | -
3 hydroxyacyl CoA dehydratase  3 hydroxy  5Z  dodedecenyl CoA | S 3 hydroxy 5Z dodedecenyl CoA <=> Trans cis dodedeca 2 5 dienoyl CoA + H2O | cytosol | - | k141_124_214 | -
3 hydroxyacyl CoA dehydratase  3 hydroxy  5Z  tetradecenyl CoA | 3-hydroxy-(5Z)-dodecenoyl-CoA <=> H2O + Trans cis tetradeca 2 5 dienoyl CoA | cytosol | - | k141_124_214 | -
3 hydroxyacyl CoA dehydratase  3 hydroxy  5Z 8Z  tetradec dienyl CoA | S 3 hydroxy 5Z 8Z tetradecedienyl CoA <=> H2O + Trans cis cis tetradec 2 5 8 trienoyl CoA | cytosol | - | k141_124_214 | -
3 hydroxyacyl CoA dehydratase  3 hydroxy  6Z  dodedecenyl CoA | S 3 hydroxy 6Z dodedecenyl CoA <=> Trans cis dodedec 2 6 dienoyl CoA + H2O | cytosol | - | k141_124_214 | -
3 hydroxyacyl CoA dehydratase  3 hydroxy  4Z  decenyl CoA | 3 Hydroxy 4Z decenoyl CoA <=> 2 trans 4 cis decadienoyl CoA + H2O | cytosol | - | k141_124_214 | -
Linoleoyl-CoA hydrolase (18:2(9Z,12Z)) | H2O + Linoleic coenzyme A => CoA + H+ + Linoleic acid (all cis C18:2) n-6 | cytosol | 3.1.2.2 | - | -
Fatty acid  CoA ligase  tetradecenoate | ATP + CoA + Tetradecenoate (n-C14:1) => AMP + Diphosphate + Tetradecenoyl-CoA (n-C14:1CoA) | cytosol | 6.2.1.3 | k141_122_125 or k141_22_12 or k141_22_59 or k141_23_9 or k141_88_88 | -
Fatty acid CoA ligase  octadecenoate transport via vectoral Co A coupling | ATP [cytosol] + CoA [cytosol] + H+ [periplasm] + Vaccenic acid [periplasm] => AMP [cytosol] + H+ [cytosol] + Diphosphate [cytosol] + Vaccenyl coenzyme A [cytosol] | several | - | k141_111_20 or k141_22_12 | -
Palmitoyl Coenzyme A Hydrolase | H2O + Vaccenyl coenzyme A => CoA + H+ + Vaccenic acid | cytosol | - | - | -
Fatty acid  CoA ligase  hexanoate | ATP + CoA + Hexanoate (n-C6:0) => AMP + Hexanoyl-CoA (n-C6:0CoA) + Diphosphate | cytosol | - | k141_22_12 | -
Fatty acid  CoA ligase  heptanoate transport via vectoral Co A coupling | ATP [cytosol] + CoA [cytosol] + H+ [periplasm] + Heptanoate [periplasm] => AMP [cytosol] + H+ [cytosol] + Heptanoyl-COA [cytosol] + Diphosphate [cytosol] | several | - | k141_111_20 or k141_22_12 | -
Acyl CoA dehydrogenase  heptanoyl CoA | FAD + Heptanoyl-COA + 2 H+ <=> FADH2 + Hep 2 enoyl CoA | cytosol | - | - | -
3 hydroxyacyl CoA dehydratase  3 hydroxyheptanoyl CoA | H2O + Hep 2 enoyl CoA <=> 3 Hydroxyheptanoyl CoA | cytosol | - | k141_124_214 | -
3 hydroxyacyl CoA dehydrogenase   3 oxoheptaryl CoA | 3 Hydroxyheptanoyl CoA + NAD+ => 3 oxoheptanoyl CoA + H+ + NADH | cytosol | - | k141_98_254 | -
Fatty acid CoA thioesterase  heptanoate | H2O + Heptanoyl-COA => CoA + H+ + Heptanoate | cytosol | - | - | -
Acyl-CoA synthetase (7:0) | ATP + CoA + Heptanoate => AMP + Heptanoyl-COA + Diphosphate | cytosol | - | k141_22_12 or k141_23_9 | -
Fatty acid  CoA ligase  Phenyl decanoate transport via vectoral Co A coupling | ATP [cytosol] + CoA [cytosol] + H+ [periplasm] + 10 Phenyldecanoic acid [periplasm] => AMP [cytosol] + H+ [cytosol] + Phenyl Decanoyl CoA Phe C100CoA [cytosol] + Diphosphate [cytosol] | several | - | k141_111_20 or k141_22_12 | -
Acyl CoA dehydrogenase  Phenyldecanoyl CoA | FAD + Phenyl Decanoyl CoA Phe C100CoA + 2 H+ <=> FADH2 + Phenyl deca 2 enoyl CoA | cytosol | - | k141_123_18 | -
Fatty acid  CoA ligase  Phenyl pentanoate transport via vectoral Co A coupling | ATP [cytosol] + CoA [cytosol] + H+ [periplasm] + 5 phenylvaleric acid [periplasm] => AMP [cytosol] + H+ [cytosol] + Diphosphate [cytosol] + Phenyl Pentanoyl CoA Phe C50CoA [cytosol] | several | - | k141_111_20 or k141_22_12 | -
Acyl CoA dehydrogenase  Phenylpentanoyl CoA | FAD + Phenyl Pentanoyl CoA Phe C50CoA + 2 H+ <=> FADH2 + Phenyl pent 2 enoyl CoA | cytosol | - | k141_123_18 | -
Fatty acid  CoA ligase  Phenyl hexanoate transport via vectoral Co A coupling | ATP [cytosol] + CoA [cytosol] + H+ [periplasm] + 6 Phenylhexanoic acid [periplasm] => AMP [cytosol] + H+ [cytosol] + Phenyl Hexanoyl CoA Phe C160CoA [cytosol] + Diphosphate [cytosol] | several | - | k141_111_20 or k141_22_12 | -
Acyl CoA dehydrogenase  Phenylhexanoyl CoA | FAD + Phenyl Hexanoyl CoA Phe C160CoA + 2 H+ <=> FADH2 + Phenyl hexa 2 enoyl CoA | cytosol | - | k141_123_18 | -
Fatty acid  CoA ligase  Phenyl heptanoate transport via vectoral Co A coupling | ATP [cytosol] + CoA [cytosol] + H+ [periplasm] + 7 Phenylheptanoic acid [periplasm] => AMP [cytosol] + H+ [cytosol] + Phenyl Heptanoyl CoA Phe C70CoA [cytosol] + Diphosphate [cytosol] | several | - | k141_111_20 or k141_22_12 | -
Acyl CoA dehydrogenase  Phenylheptanoyl CoA | FAD + Phenyl Heptanoyl CoA Phe C70CoA + 2 H+ <=> FADH2 + Phenyl hepta 2 enoyl CoA | cytosol | - | k141_123_18 | -
Fatty acid  CoA ligase  Phenyl octanoate transport via vectoral Co A coupling | ATP [cytosol] + CoA [cytosol] + H+ [periplasm] + 8 Phenyloctanoic acid [periplasm] => AMP [cytosol] + H+ [cytosol] + Phenyl Octanoyl CoA Phe C80CoA [cytosol] + Diphosphate [cytosol] | several | - | k141_111_20 or k141_22_12 | -
Acyl CoA dehydrogenase  Phenyloctanoyl CoA | FAD + Phenyl Octanoyl CoA Phe C80CoA + 2 H+ <=> FADH2 + Phenyl octa 2 enoyl CoA | cytosol | - | k141_123_18 | -
Fatty acid  CoA ligase  Phenyl nonanoate transport via vectoral Co A coupling | ATP [cytosol] + CoA [cytosol] + H+ [periplasm] + 9 Phenylnonanoic acid [periplasm] => AMP [cytosol] + H+ [cytosol] + Phenyl nonanoyl CoA Phe C90CoA [cytosol] + Diphosphate [cytosol] | several | - | k141_111_20 or k141_22_12 | -
Acyl CoA dehydrogenase  Phenylnonanoyl CoA | FAD + Phenyl nonanoyl CoA Phe C90CoA + 2 H+ <=> FADH2 + Phenyl nona 2 enoyl CoA | cytosol | - | k141_123_18 | -
3 hydroxyacyl CoA dehydrogenase  3 oxo  11Z  octadecenyl CoA | 3 hydroxy 11Z octadecenyl CoA + NAD+ => 3 oxo 11Z octadecenyl CoA + H+ + NADH | cytosol | - | k141_98_254 | -
Acetyl CoA C acyltransferase  cis hexadec 9 enoyl CoA | 3 oxo 11Z octadecenyl CoA + CoA => Acetyl-CoA + Hexadecenoyl-CoA (n-C16:1CoA) | cytosol | - | - | -
Fatty acid synthase  n C80   lumped reaction | Acetyl-CoA + 8 H+ + 3 Malonyl CoA + 6 NADPH => 3 CO2 + 4 CoA + 2 H2O + 6 NADP+ + Octanoate (n-C8:0) | cytosol | 2.3.1.85 | k141_111_4 | -
Fatty acid synthase  n C100 | 3 H+ + Malonyl CoA + 2 NADPH + Octanoate (n-C8:0) => CO2 + CoA + Decanoate (n-C10:0) + H2O + 2 NADP+ | cytosol | 2.3.1.85 | k141_111_4 | -
Fatty acid synthase  n C120 | Decanoate (n-C10:0) + 3 H+ + Malonyl CoA + 2 NADPH => CO2 + CoA + Dodecanoate (n-C12:0) + H2O + 2 NADP+ | cytosol | 2.3.1.85 | k141_111_4 | -
Fatty acid synthase  n C140 | Dodecanoate (n-C12:0) + 3 H+ + Malonyl CoA + 2 NADPH => CO2 + CoA + H2O + 2 NADP+ + Tetradecanoate (n-C14:0) | cytosol | 2.3.1.85 | k141_111_4 or k141_17_3 | -
Fatty acid synthase  n C160 | 3 H+ + Malonyl CoA + 2 NADPH + Tetradecanoate (n-C14:0) => CO2 + CoA + H2O + Hexadecanoate (n-C16:0) + 2 NADP+ | cytosol | 2.3.1.85 | k141_111_4 | -
Fatty acid synthase  n C180 | 3 H+ + Hexadecanoate (n-C16:0) + Malonyl CoA + 2 NADPH => CO2 + CoA + H2O + 2 NADP+ + Octadecanoate (n-C18:0) | cytosol | 2.3.1.85 | k141_111_4 | -
Fatty acid synthase  n C181 | 4 H+ + Hexadecanoate (n-C16:0) + Malonyl CoA + 3 NADPH + O2 => CO2 + CoA + 3 H2O + 3 NADP+ + Octadecenoate (n-C18:1) | cytosol | - | k141_111_4 | -
Fatty acid synthase  n C161 | 4 H+ + Malonyl CoA + 3 NADPH + O2 + Tetradecanoate (n-C14:0) => CO2 + CoA + 3 H2O + Hexadecenoate (n-C16:1) + 3 NADP+ | cytosol | - | k141_111_4 | -
Long-Chain-Fatty-Acid Coenzyme A Ligase | ATP + CoA + Dodecanoate (n-C12:0) => AMP + Dodecanoyl-CoA (n-C12:0CoA) + Diphosphate | cytosol | - | k141_122_125 or k141_22_12 or k141_22_59 or k141_23_9 or k141_88_88 | -
3 hydroxyacyl CoA dehydrogenase  3 oxo  7Z  tetradecenyl CoA | S 3 hydroxy 7Z tetradecenyl CoA + NAD+ => 3 oxo 7Z tetradecenyl CoA + H+ + NADH | cytosol | - | k141_98_254 | -
3 hydroxyacyl CoA dehydrogenase  3 oxo  5Z  dodedecenyl CoA | S 3 hydroxy 5Z dodedecenyl CoA + NAD+ => 3 oxo 5Z dodedecenyl CoA + H+ + NADH | cytosol | - | k141_98_254 | -
3 hydroxyacyl CoA dehydrogenase  3 oxo  5Z  tetradecenyl CoA | 3-hydroxy-(5Z)-dodecenoyl-CoA + NAD+ => 3 oxo 5Z tetradecenyl CoA + H+ + NADH | cytosol | - | k141_98_254 | -
3 hydroxyacyl CoA dehydrogenase  3 oxo  5Z 8Z  tetradec dienyl CoA | S 3 hydroxy 5Z 8Z tetradecedienyl CoA + NAD+ => 3 oxo 5Z 8Z tetradec dienyl CoA + H+ + NADH | cytosol | - | k141_98_254 | -
3 hydroxyacyl CoA dehydrogenase  3 oxo  6Z  dodedecenyl CoA | S 3 hydroxy 6Z dodedecenyl CoA + NAD+ => 3 oxo 6Z dodedecenyl CoA + H+ + NADH | cytosol | - | k141_98_254 | -
3 hydroxyacyl CoA dehydrogenase  3 oxo  4Z  decenyl CoA | 3 Hydroxy 4Z decenoyl CoA + NAD+ => 3 oxo 4Z decenoyl CoA + H+ + NADH | cytosol | - | k141_98_254 | -
Malonyl-CoA Decarboxylase cytoplasmic | H+ + Malonyl CoA => Acetyl-CoA + CO2 | cytosol | 4.1.1.9 | k141_102_70 and k141_89_25 | -
PLIPA1E160 | H2O + Phosphatidylethanolamine (dihexadecanoyl, n-C16:0) => 2-Acyl-sn-glycero-3-phosphoethanolamine (n-C16:0) + H+ + Hexadecanoate (n-C16:0) | cytosol | 3.1.1.32 | - | -
Fatty acid CoA thioesterase  pentanoate | H2O + Pentanoyl-CoA => CoA + H+ + Pentanoate | cytosol | - | - | -
Fatty acid  CoA ligase  pentanoate | ATP + CoA + Pentanoate => AMP + Diphosphate + Pentanoyl-CoA | cytosol | - | k141_22_12 | -
Fatty acid CoA thioesterase  nonanoate | H2O + Nonanoyl CoA => CoA + H+ + Nonanoate | cytosol | - | - | -
Fatty acid  CoA ligase  nonanoic acid | ATP + CoA + Nonanoate => AMP + Nonanoyl CoA + Diphosphate | cytosol | - | k141_22_12 | -